BA (cumbof/muODE): L-isoleucine biosynthesis V
Organism: an organism or community that the file does not name
6 reactions and 1 gene.

reaction | equation | compartment | EC | gene rule | PMID
rxn00175_c0: Acetate:CoA ligase (AMP-forming) | ATP + CoA + Acetate => PPi + H+ + AMP + Acetyl-CoA | cytosol | 6.2.1.1 | - | -
rxn00226_c0: ATP:acetate adenylyltransferase | ATP + Acetate => PPi + Acetyl adenylate | cytosol | 6.2.1.1 | - | -
rxn00176_c0: acetyl adenylate:CoA acetyltransferase | CoA + Acetyl adenylate => H+ + AMP + Acetyl-CoA | cytosol | 6.2.1.1 | - | -
rxn00806_c0: L-Leucine:2-oxoglutarate aminotransferase | 2-Oxoglutarate + L-Leucine <=> L-Glutamate + 4MOP | cytosol | 2.6.1.42 | AP009256_1_769 | -
rxn00903_c0: L-Valine:2-oxoglutarate aminotransferase | 2-Oxoglutarate + L-Valine <=> L-Glutamate + 3-Methyl-2-oxobutanoate | cytosol | 2.6.1.42 | AP009256_1_769 | -
rxn01575_c0: L-Isoleucine:2-oxoglutarate aminotransferase | 2-Oxoglutarate + L-Isoleucine <=> L-Glutamate + 3MOP | cytosol | 2.6.1.42 | AP009256_1_769 | -